AGORA2 Ruminiclostridium thermocellum DSM 1313: Unassigned
Organism: Ruminiclostridium thermocellum DSM 1313
4 reactions and 3 genes.

reaction | equation | compartment | EC | gene rule | PMID
Oxaloacetate Decarboxylase | H+ + Oxaloacetate => CO2 + Pyruvate | cytosol | 1.1.1.38, 1.1.1.40, 4.1.1.-, 4.1.1.3 | CLO1313_RS08660 | -
ATP:(R)-Glycerate 3-Phosphotransferase Ec:2.7.1.31 | ATP + D-glycerate => 3-Phospho-D-glycerate + ADP + H+ | cytosol | 2.7.1.31 | CLO1313_RS11965 | -
Isocitrate:NADP+ Oxidoreductase (Decarboxylating) Ec:1.1.1.42 | Isocitrate + NADP+ <=> oxalatosuccinate(3-) + H+ + NADPH | cytosol | 1.1.1.42 | CLO1313_RS09840 | -
Oxalosuccinate:NADP+ Oxidoreductase (Decarboxylating) Ec:1.1.1.42 | oxalatosuccinate(3-) + H+ => 2-Oxoglutarate + CO2 | cytosol | 1.1.1.42 | CLO1313_RS09840 | -

Genes: CLO1313_RS08660, CLO1313_RS09840, CLO1313_RS11965